Taurine and hypotaurine metabolism in Brucella abortus A13334
Subsystem of Path2Models BMID000000141673, a genome-scale metabolic model of Brucella abortus A13334. It holds 4 reactions and 9 genes.
The model assigns no subsystems; reactions are grouped by the KEGG pathway of their KEGG reaction, so a group may be only a fragment of its pathway. Arrows are two-way because the pipeline did not curate directions.

- H2O + NAD(+) + L-glutamate ⇌ H(+) + NADH(2-) + NH4(+) + 2-oxoglutarate in the intracellular. L-glutamate:NAD+ oxidoreductase (deaminating) (EC 1.4.1.2, 1.4.1.3, 1.4.1.4), encoded by BAA13334_I01076 or BAA13334_I00098 or BAA13334_I01584 or BAA13334_I03473 or BAA13334_II00294 or BAA13334_II00295. KEGG R00243.
- H(+) + L-cysteate(1-) ⇌ CO(2) + taurine in the intracellular. 3-Sulfo-L-alanine carboxy-lyase (taurine-forming) (EC 4.1.1.-, 4.1.1.15, 4.1.1.29), encoded by BAA13334_II01570 or BAA13334_II01572. KEGG R01682.
- H(+) + 3-sulfino-L-alanine ⇌ CO(2) + hypotaurine zwitterion in the intracellular. 3-Sulfino-L-alanine carboxy-lyase (EC 4.1.1.15, 4.1.1.29), encoded by BAA13334_II01570 or BAA13334_II01572. KEGG R02466.
- acetyl phosphate(2-) + ADP ⇌ acetate + ATP in the intracellular. ATP:acetate phosphotransferase (EC 2.7.2.1, 2.7.2.15), encoded by BAA13334_II01528. KEGG R00315.